One subsystem of m9-EX_glc_e7.44-osmotic_stress_7minContext_Model (extrevaro/e-merlin), a genome-scale metabolic model of Pseudomonas putida KT2440: 19 reactions and 18 genes.
The model file names no subsystems; reactions are grouped by the subsystem or pathway that their identifiers have in BiGG, VMH, KEGG or MetaCyc, so a group may be only a fragment of its pathway.

1. Aspartate carbamoyltransferase, EC 2.1.3.2
   L-Aspartate + Carbamoyl phosphate => N-Carbamoyl-L-aspartate + H+ + Phosphate  (cytosol)
   Genes: PP_4998 and PP_4999

2. Dihydroorotase, EC 3.5.2.3
   (S)-Dihydroorotate + H2O <=> N-Carbamoyl-L-aspartate + H+  (cytosol)
   Genes: PP_1086

3. Dihydoorotic acid dehydrogenase (quinone8)
   (S)-Dihydroorotate + Ubiquinone-8 => Orotate C5H3N2O4 + Ubiquinol-8  (cytosol)
   Genes: PP_2095

4. Orotate phosphoribosyltransferase, EC 2.4.2.10
   Orotidine 5'-phosphate + Diphosphate <=> Orotate C5H3N2O4 + 5-Phospho-alpha-D-ribose 1-diphosphate  (cytosol)
   Genes: PP_5291

5. Glutamine phosphoribosyldiphosphate amidotransferase, EC 2.4.2.14
   L-Glutamine + H2O + 5-Phospho-alpha-D-ribose 1-diphosphate => L-Glutamate + Diphosphate + 5-Phospho-beta-D-ribosylamine  (cytosol)
   Genes: PP_2000

6. Phosphoribosylglycinamide formyltransferase, EC 2.1.2.2
   10-Formyltetrahydrofolate + N1-(5-Phospho-D-ribosyl)glycinamide <=> N2-Formyl-N1-(5-phospho-D-ribosyl)glycinamide + H+ + 5,6,7,8-Tetrahydrofolate  (cytosol)
   Genes: PP_1664

7. Phosphoribosylformylglycinamidine synthase, EC 6.3.5.3
   ATP C10H12N5O13P3 + N2-Formyl-N1-(5-phospho-D-ribosyl)glycinamide + L-Glutamine + H2O => ADP C10H12N5O10P2 + 2-(Formamido)-N1-(5-phospho-D-ribosyl)acetamidine + L-Glutamate + H+ + Phosphate  (cytosol)
   Genes: PP_1037

8. Phosphoribosylaminoimidazole synthase, EC 6.3.3.1
   ATP C10H12N5O13P3 + 2-(Formamido)-N1-(5-phospho-D-ribosyl)acetamidine => ADP C10H12N5O10P2 + 5-amino-1-(5-phospho-D-ribosyl)imidazole + 2 H+ + Phosphate  (cytosol)
   Genes: PP_1665

9. Phosphoribosylaminoimidazole carboxylase, EC 6.3.4.18
   5-amino-1-(5-phospho-D-ribosyl)imidazole + ATP C10H12N5O13P3 + Bicarbonate => 5-phosphoribosyl-5-carboxyaminoimidazole + ADP C10H12N5O10P2 + H+ + Phosphate  (cytosol)
   Genes: PP_5335

10. Phosphoribosylaminoimidazole carboxylase (mutase rxn), EC 5.4.99.18
   5-amino-1-(5-phospho-D-ribosyl)imidazole-4-carboxylate <=> 5-phosphoribosyl-5-carboxyaminoimidazole  (cytosol)
   Genes: PP_5336

11. Phosphoribosylaminoimidazolecarboxamide formyltransferase, EC 2.1.2.3
   10-Formyltetrahydrofolate + 5-Amino-1-(5-Phospho-D-ribosyl)imidazole-4-carboxamide <=> 5-Formamido-1-(5-phospho-D-ribosyl)imidazole-4-carboxamide + 5,6,7,8-Tetrahydrofolate  (cytosol)
   Genes: PP_4822

12. IMP cyclohydrolase, EC 2.1.2.3, 3.5.4.10
   IMP C10H11N4O8P + H2O <=> 5-Formamido-1-(5-phospho-D-ribosyl)imidazole-4-carboxamide  (cytosol)
   Genes: PP_4822

13. IMP dehydrogenase, EC 1.1.1.205
   IMP C10H11N4O8P + H2O + NAD+ => H+ + NADH + Xanthosine 5'-phosphate  (cytosol)
   Genes: PP_1031

14. GMP synthase, EC 6.3.5.2
   ATP C10H12N5O13P3 + L-Glutamine + H2O + Xanthosine 5'-phosphate => AMP C10H12N5O7P + L-Glutamate + 2 H+ + GMP C10H12N5O8P + Diphosphate  (cytosol)
   Genes: PP_1032

15. Orotidine-5'-phosphate decarboxylase, EC 4.1.1.23
   H+ + Orotidine 5'-phosphate => CO2 + UMP C9H11N2O9P  (cytosol)
   Genes: PP_1815

16. Phosphoribosylaminoimidazolesuccinocarboxamide synthase, EC 6.3.2.6
   5-amino-1-(5-phospho-D-ribosyl)imidazole-4-carboxylate + ATP C10H12N5O13P3 + L-Aspartate => (S)-2-[5-Amino-1-(5-phospho-D-ribosyl)imidazole-4-carboxamido]succinate + ADP C10H12N5O10P2 + H+ + Phosphate  (cytosol)
   Genes: PP_1240

17. Adenylosuccinate lyase, EC 4.3.2.2
   (S)-2-[5-Amino-1-(5-phospho-D-ribosyl)imidazole-4-carboxamido]succinate <=> 5-Amino-1-(5-Phospho-D-ribosyl)imidazole-4-carboxamide + Fumarate  (cytosol)
   Genes: PP_4016

18. Adenylsuccinate lyase, EC 4.3.2.2
   N6-(1,2-Dicarboxyethyl)-AMP <=> AMP C10H12N5O7P + Fumarate  (cytosol)
   Genes: PP_4016

19. Adenylosuccinate synthase, EC 6.3.4.4
   L-Aspartate + IMP C10H11N4O8P + GTP C10H12N5O14P3 => N6-(1,2-Dicarboxyethyl)-AMP + GDP C10H12N5O11P2 + 2 H+ + Phosphate  (cytosol)
   Genes: PP_4889

Genes: PP_4998, PP_4999, PP_2095, PP_1086, PP_1664, PP_2000, PP_1032, PP_4822, PP_1031, PP_1815, PP_5291, PP_1665, PP_1240, PP_1037, PP_4016, PP_4889, PP_5335, PP_5336

Subsystem: Purine and Pyrimidine Biosynthesis